Pathway: Biosynthesis of nucleotide sugars - Bacillus sp. SD-4
KEGG pathway basd01250
Organism: Bacillus sp. SD-4 (Prokaryotes > Bacteria > Bacilli > Bacillus)
Genes are placed on KEGG's reference pathway by orthology. The organism may not use every step.
Class: Pathway map

UDP-MurNAc biosynthesis, Fru-6P => UDP-MurNAc (module M00995, complete in this genome)
(1) D-Fructose 6-phosphate => D-Glucosamine 6-phosphate. L-Glutamine + D-Fructose 6-phosphate <=> L-Glutamate + D-Glucosamine 6-phosphate (R00768, EC 2.6.1.16). Catalysed by glutamine---fructose-6-phosphate transaminase (isomerizing): glmS (LCG60_24000).
(2) D-Glucosamine 6-phosphate => alpha-D-Glucosamine 1-phosphate. alpha-D-Glucosamine 1-phosphate <=> D-Glucosamine 6-phosphate (R02060, EC 5.4.2.10). Catalysed by phosphoglucosamine mutase: glmM (LCG60_24010).
(3) alpha-D-Glucosamine 1-phosphate => N-Acetyl-alpha-D-glucosamine 1-phosphate. Acetyl-CoA + alpha-D-Glucosamine 1-phosphate <=> CoA + N-Acetyl-alpha-D-glucosamine 1-phosphate (R05332, EC 2.3.1.157). Catalysed by bifunctional UDP-N-acetylglucosamine pyrophosphorylase / glucosamine-1-phosphate N-acetyltransferase: glmU (LCG60_26795).
(4) N-Acetyl-alpha-D-glucosamine 1-phosphate => UDP-N-acetyl-alpha-D-glucosamine. UTP + N-Acetyl-alpha-D-glucosamine 1-phosphate <=> Diphosphate + UDP-N-acetyl-alpha-D-glucosamine (R00416, EC 2.7.7.23). Catalysed by bifunctional UDP-N-acetylglucosamine pyrophosphorylase / glucosamine-1-phosphate N-acetyltransferase: glmU.
(5) UDP-N-acetyl-alpha-D-glucosamine => UDP-N-acetyl-3-(1-carboxyvinyl)-D-glucosamine. Phosphoenolpyruvate + UDP-N-acetyl-alpha-D-glucosamine <=> UDP-N-acetyl-3-(1-carboxyvinyl)-D-glucosamine + Orthophosphate (R00660, EC 2.5.1.7). Catalysed by UDP-N-acetylglucosamine 1-carboxyvinyltransferase: murA (LCG60_24655), murA (LCG60_24890).
(6) UDP-N-acetyl-3-(1-carboxyvinyl)-D-glucosamine => UDP-N-acetylmuramate. UDP-N-acetylmuramate + NAD+ <=> UDP-N-acetyl-3-(1-carboxyvinyl)-D-glucosamine + NADH + H+ (R03191, EC 1.3.1.98). Catalysed by UDP-N-acetylmuramate dehydrogenase: murB (LCG60_00650), LCG60_18470. Alternatively: UDP-N-acetylmuramate + NADP+ <=> UDP-N-acetyl-3-(1-carboxyvinyl)-D-glucosamine + NADPH + H+ (R03192, EC 1.3.1.98). Catalysed by UDP-N-acetylmuramate dehydrogenase: murB, LCG60_18470.

dTDP-L-Rha biosynthesis, Glc-1P => dTDP-L-Rha (module M00793, complete in this genome)
(1) D-Glucose 1-phosphate => dTDP-glucose. dTTP + D-Glucose 1-phosphate <=> Diphosphate + dTDP-glucose (R02328, EC 2.7.7.24). Catalysed by glucose-1-phosphate thymidylyltransferase: LCG60_15240.
(2) dTDP-glucose => dTDP-4-oxo-6-deoxy-D-glucose. dTDP-glucose <=> dTDP-4-oxo-6-deoxy-D-glucose + H2O (R06513, EC 4.2.1.46). Catalysed by dTDP-glucose 4,6-dehydratase: rfbB (LCG60_15230).
(3) dTDP-4-oxo-6-deoxy-D-glucose <=> dTDP-4-dehydro-beta-L-rhamnose (R06514, EC 5.1.3.13). Catalysed by dTDP-4-dehydrorhamnose 3,5-epimerase: rfbC (LCG60_15235).
(4) dTDP-4-dehydro-beta-L-rhamnose => dTDP-L-rhamnose. dTDP-L-rhamnose + NADP+ <=> dTDP-4-dehydro-beta-L-rhamnose + NADPH + H+ (R02777, EC 1.1.1.133). Catalysed by dTDP-4-dehydrorhamnose reductase: rfbD (LCG60_15225).

UDP-Glc biosynthesis, Glc => UDP-Glc (module M00549, complete in this genome)
(1) alpha-D-Glucose => alpha-D-Glucose 6-phosphate. ATP + alpha-D-Glucose <=> ADP + alpha-D-Glucose 6-phosphate (R01786, EC 2.7.1.2). Catalysed by glucokinase: glcK (LCG60_02420).
(2) alpha-D-Glucose 6-phosphate => D-Glucose 1-phosphate. D-Glucose 1-phosphate <=> alpha-D-Glucose 6-phosphate (R00959, EC 5.4.2.2). Catalysed by phosphoglucomutase: LCG60_17715.
(3) D-Glucose 1-phosphate => UDP-glucose. UTP + D-Glucose 1-phosphate <=> Diphosphate + UDP-glucose (R00289, EC 2.7.7.9). Catalysed by UTP--glucose-1-phosphate uridylyltransferase: galU (LCG60_17710).

UDP-XylNAc biosynthesis, UDP-GlcNAc => UDP-XylNAc (module M01005, complete in this genome)
(1) UDP-N-acetyl-alpha-D-glucosamine => UDP-N-acetyl-2-amino-2-deoxy-D-glucuronate. UDP-N-acetyl-alpha-D-glucosamine + 2 NAD+ + H2O <=> UDP-N-acetyl-2-amino-2-deoxy-D-glucuronate + 2 NADH + 2 H+ (R00421, EC 1.1.1.136). Catalysed by UDP-N-acetyl-D-glucosamine dehydrogenase: LCG60_25255.
(2) UDP-N-acetyl-2-amino-2-deoxy-D-glucuronate => UDP-N-acetyl-alpha-D-xylosamine. UDP-N-acetyl-2-amino-2-deoxy-D-glucuronate <=> UDP-N-acetyl-alpha-D-xylosamine + CO2 (R13350, EC 4.1.1.128). Catalysed by UDP-N-acetyl-alpha-D-glucosaminuronate decarboxylase: LCG60_25260.

CDP-Abe biosynthesis, Glc-1P => CDP-Abe (module M01030, partly present)
(1) D-Glucose 1-phosphate => CDP-glucose. CTP + D-Glucose 1-phosphate <=> Diphosphate + CDP-glucose (R00956, EC 2.7.7.33). Catalysed by glucose-1-phosphate cytidylyltransferase: rfbF (LCG60_06190).
(2) CDP-glucose => CDP-4-dehydro-6-deoxy-D-glucose. CDP-glucose <=> CDP-4-dehydro-6-deoxy-D-glucose + H2O (R02426, EC 4.2.1.45). Catalysed by CDP-glucose 4,6-dehydratase: rfbG (LCG60_06185).
(3) CDP-4-dehydro-6-deoxy-D-glucose => CDP-4-dehydro-3,6-dideoxy-D-glucose. Reaction R03391 or R03392. No gene is listed for this step.
(4) CDP-4-dehydro-3,6-dideoxy-D-glucose => CDP-abequose. Reaction R08711. No gene is listed for this step.

GDP-Man biosynthesis, Man => GDP-Man (module M01015, partly present)
(1) D-Mannose => D-Mannose 6-phosphate. Reaction R01326. No gene is listed for this step.
(2) D-Mannose 6-phosphate <=> D-Mannose 1-phosphate (R01818, EC 5.4.2.8). Catalysed by mannose-1-phosphate guanylyltransferase / phosphomannomutase: LCG60_02440.
(3) D-Mannose 1-phosphate => GDP-mannose. GTP + D-Mannose 1-phosphate <=> Diphosphate + GDP-mannose (R00885, EC 2.7.7.13). Catalysed by mannose-1-phosphate guanylyltransferase / phosphomannomutase: LCG60_02440.

Further reactions
  1,6-Anhydro-N-acetyl-beta-muramate => N-Acetylmuramic acid 6-phosphate. ATP + 1,6-Anhydro-N-acetyl-beta-muramate + H2O <=> ADP + N-Acetylmuramic acid 6-phosphate (R12755, EC 2.7.1.170). Catalysed by anhydro-N-acetylmuramic acid kinase: LCG60_10475.
  dTDP-4-amino-4,6-dideoxy-D-glucose => dTDP-4-acetamido-4,6-dideoxy-D-glucose. Acetyl-CoA + dTDP-4-amino-4,6-dideoxy-D-glucose <=> CoA + dTDP-4-acetamido-4,6-dideoxy-D-glucose (R10174, EC 2.3.1.209). Catalysed by dTDP-4-amino-4,6-dideoxy-D-glucose acyltransferase: LCG60_20050.
  UDP-glucose => UDP-glucuronate. UDP-glucose + H2O + 2 NAD+ <=> UDP-glucuronate + 2 NADH + 2 H+ (R00286, EC 1.1.1.22). Catalysed by UDPglucose 6-dehydrogenase: LCG60_25955.
  UDP-N-acetyl-D-mannosamine => UDP-N-acetyl-D-mannosaminouronate. UDP-N-acetyl-D-mannosamine + 2 NAD+ + H2O <=> UDP-N-acetyl-D-mannosaminouronate + 2 NADH + 2 H+ (R03317, EC 1.1.1.336). Catalysed by UDP-N-acetyl-D-mannosaminuronic acid dehydrogenase: LCG60_24575.
  UDP-glucose <=> UDP-alpha-D-galactose (R00291, EC 5.1.3.2). Catalysed by UDP-glucose 4-epimerase: galE (LCG60_22560), galE (LCG60_26250).
  D-Glucose 1-phosphate => ADP-glucose. ATP + D-Glucose 1-phosphate <=> Diphosphate + ADP-glucose (R00948, EC 2.7.7.27). Catalysed by glucose-1-phosphate adenylyltransferase: glgD (LCG60_05365), glgC (LCG60_05370).
  alpha-D-Glucose 6-phosphate <=> D-Fructose 6-phosphate (R13199, EC 5.3.1.9). Catalysed by glucose-6-phosphate isomerase: LCG60_17570.

Modules complete in this genome
  UDP-Glc biosynthesis, Glc => UDP-Glc (M00549)
  dTDP-L-Rha biosynthesis, Glc-1P => dTDP-L-Rha (M00793)
  UDP-GlcNAc biosynthesis, prokaryotes, Fru-6P => UDP-GlcNAc (M00909)
  UDP-MurNAc biosynthesis, Fru-6P => UDP-MurNAc (M00995)
  UDP-XylNAc biosynthesis, UDP-GlcNAc => UDP-XylNAc (M01005)
